Model Exported from COBRA Toolbox (emilpaulitz/PCM): MetaCyc:thiazole component of thiamine diphosphate biosynthesis III
Organism: an organism or community that the file does not name
4 reactions and 1 gene.

- Glycine + H+, proton + [Protein]-L-cysteine + NAD+ + 1.22095 prot_Q38814 -> 3 H2O, water + Nicotinamide + ADP-5-ethyl-4-methylthiazole-2-carboxylate + [Protein]-dehydroalanine in the chloroplast. NAD+:glycine ADP-D-ribosyltransferase (dehydroalanine-producing) (EC 2.4.2.60), encoded by At5g54770.
- H2O, water + ADP-5-ethyl-4-methylthiazole-2-carboxylate + 1.21148 prot_Q38814 -> Adenosine 5-monophosphate + 2 H+, proton + 2-(2-Carboxy-4-methylthiazol-5-yl)ethyl phosphate in the chloroplast. R10711, encoded by At5g54770.
- Adenosine 5-monophosphate + 2 H+, proton + 2-(2-Carboxy-4-methylthiazol-5-yl)ethyl phosphate + 0.730471 prot_Q38814 -> H2O, water + ADP-5-ethyl-4-methylthiazole-2-carboxylate in the chloroplast. (reversible), encoded by At5g54770.
- H+, proton + [Protein]-dehydroalanine + Hydrosulfide + 0.447505 prot_standard -> [Protein]-L-cysteine in the chloroplast. unknown reaction; added to make thiamine phostphate biosynthesis possible, no gene assigned.